Reactions with no subsystem in an organism or community that the file does not name (part 4 of 5)
Subsystem of IAI1 (PaulineGHG/aucomana), a genome-scale metabolic model of an organism or community that the file does not name. It holds 819 reactions and 839 genes.

reaction | equation | compartment | EC | gene rule | PMID
RXN-17099: Penicillin G acylase precursor | penicillin G + H2O => 6-aminopenicillanate + phenylacetate | cytosol | - | (ECIAI1_4566) or (ECIAI1_4561) | -
RXN-17127: lipoate-protein ligase A | a [lipoyl-carrier protein]-L-lysine + (R)-lipoate + ATP => a [lipoyl-carrier protein]-N6-[(R)-lipoyl]-L-lysine + AMP + diphosphate + H+ | cytosol | - | ECIAI1_4609 | -
RXN-17392: membrane-bound lytic murein transglycosylase C | a mature peptidoglycan (meso-diaminopimelate containing) => a mature peptidoglycan strand (non-reducing terminus) + a mature peptidoglycan with (L-alanyl-γ-D-glutamyl-meso-2,6-diaminopimeloyl-D-alanine) tetrapeptide | cytosol | - | (ECIAI1_3096) or (ECIAI1_1211) or (ECIAI1_2793) or (ECIAI1_2613) or (ECIAI1_0219) or (ECIAI1_2966) | -
RXN-17393: membrane-bound lytic murein transglycosylase D | a nascent peptidoglycan (meso-DAP containing) => a nascent peptidoglycan (meso-DAP containing) with GlcNAc terminus + a mature peptidoglycan with (L-alanyl-γ-D-glutamyl-meso-2,6-diaminopimeloyl-D-alanine) tetrapeptide | cytosol | - | (ECIAI1_3096) or (ECIAI1_2793) or (ECIAI1_1211) or (ECIAI1_2613) or (ECIAI1_0219) or (ECIAI1_2966) | -
RXN-17577: carboxylesterase of pimeloyl-CoA synthesis | ethyl acetate + H2O => acetate + ethanol + H+ | cytosol | - | ECIAI1_3555 | -
RXN-17608: putative synthetase/amidase | 2-hydroxyisobutyramide + H2O => 2-hydroxy-2-methylpropanoate + ammonium | cytosol | - | (ECIAI1_0609) or (ECIAI1_4419) | -
RXN-17752 | 3-oxo-5,6-didehydrosuberyl-CoA semialdehyde => 2-hydroxycyclohepta-1,4,6-triene-1-carboxyl-CoA + H2O | cytosol | - | - | -
RXN0-7103: putative hexapeptide repeat acetyltransferase | 2-hydroxycyclohepta-1,4,6-triene-1-carboxyl-CoA + H2O => 2-hydroxycyclohepta-1,4,6-triene-1-carboxylate + coenzyme A + H+ | cytosol | - | ECIAI1_1400 | -
RXN-17754: alpha-galactosidase, NAD(P)-binding | melibionate + H2O => α-D-galactopyranose + D-gluconate | cytosol | - | ECIAI1_4349 | -
RXN-17830: alpha-galactosidase, NAD(P)-binding | p-nitrophenyl-α-D-galactopyranoside + H2O => Galactose + 4-nitrophenol + H+ | cytosol | - | (ECIAI1_1501) or (ECIAI1_4349) | -
RXN-17847: leucyl/phenylalanyl-tRNA-protein transferase | an L-phenylalanyl-[tRNAPhe] + an N-terminal arginyl-[protein] => L-phenylalanyl-L-arginyl-[protein] + a tRNAPhe + H+ | cytosol | - | ECIAI1_0925 | -
RXN-17848: leucyl/phenylalanyl-tRNA-protein transferase | an L-phenylalanyl-[tRNAPhe] + an N-terminal L-lysyl-[protein] => L-phenylalanyl-L-lysyl-[protein] + a tRNAPhe + H+ | cytosol | - | ECIAI1_0925 | -
RXN-17900: imidazole glycerol phosphate synthase | phosphoribulosylformimino-AICAR-phosphate + ammonium => D-erythro-1-(imidazol-4-yl)-glycerol 3-phosphate + 5-amino-1-(5-phospho-D-ribosyl)imidazole-4-carboxamide + H2O + H+ | cytosol | - | (ECIAI1_2093) or (ECIAI1_2095) | -
RXN-17944 | 2 2,6-dimethoxyphenol + dioxygen => 3,3',5,5'-tetramethoxydiphenoquinone + 2 H2O | cytosol | - | ECIAI1_0121 | -
RXN-18031 | carbonic acid <=> hydrogencarbonate + H+ | cytosol | - | - | -
CARBAMATE-KINASE-RXN: putative carbamate kinase | ammonium + ATP + hydrogencarbonate <=> carbamoyl phosphate + ADP + H2O + H+ | cytosol | - | (ECIAI1_0320) or (ECIAI1_0523) or (ECIAI1_2994) | -
RXN-14552 | carbamoyl phosphate + ATP + H2O => diphosphate + (O-carbamoyl)adenylate + phosphate | cytosol | - | ECIAI1_2804 | -
RXN-15915 | (O-carbamoyl)adenylate + a HypE hydrogenase maturation protein => a HypE hydrogenase maturation protein-S-carboxamide + AMP + H+ | cytosol | - | ECIAI1_2804 | -
RXN-17943 | a HypE hydrogenase maturation protein-S-carboxamide + ATP => a HypE hydrogenase maturation protein-S-cyanate + ADP + phosphate + H+ | cytosol | - | ECIAI1_2825 | -
RXN-17753 | carbamoyl phosphate => cyanate + phosphate + H+ | cytosol | - | - | -
RXN-12893: cyanate aminohydrolase | cyanate + hydrogencarbonate + 3 H+ => ammonium + 2 CO2 | cytosol | - | ECIAI1_0342 | -
RXN0-6435: HypF carbamoyltransferase | carbamoyl phosphate + a [HypE hydrogenase maturation protein] C-terminal L-cysteine + ATP + H2O => a [HypE hydrogenase maturation protein] C-terminal S-carboxamidyl-L-cysteine + AMP + diphosphate + phosphate + H+ | cytosol | - | ECIAI1_2804 | -
RXN-18032 | hydrogencarbonate <=> carbonate + H+ | cytosol | - | - | -
RXN-19659: putative carbamate kinase | carbamate + H2O + H+ <=> hydrogencarbonate + ammonium | cytosol | - | (ECIAI1_0523) or (ECIAI1_2994) or (ECIAI1_0320) | -
RXN-18093: gamma-glutamyltranspeptidase | γ-glutamyl-p-nitroanilide + glycyl-glycine => 4-nitroaniline + γ-L-glutamyl-glycylglycine | cytosol | - | ECIAI1_3591 | -
RXN-1828: 4-alpha-glucanotransferase (amylomaltase) | α-D-glucopyranose + a long-linear α-D-glucan <=> 2 a short 1,4-α-D-glucan | cytosol | - | ECIAI1_3560 | -
RXN-18357: dihydrofolate reductase isozyme | a folate + NADPH + H+ => a 7,8-dihydrofolate + NADP+ | cytosol | - | (ECIAI1_1656) or (ECIAI1_0050) | -
RXN-18364 | (2Z,4Z)-2-chloro-3-hydroxyhexa-2,4-dienedioate <=> 5-chloromaleylacetate | cytosol | - | - | -
RXN-18392 | 2-dehydro-3-deoxy-D-octonate <=> 3-deoxy-α-D-manno-2-octulosonate | cytosol | - | - | -
RXN-18435: formamidopyrimidine/5-formyluracil/ 5-hydroxymethyluracil DNA glycosylase | a 7,8-dihydro-8-oxoguanine in DNA + H2O => a 5'-phospho-[DNA] + 4-oxo-2-pentenal + 2 H+ + 7,8-dihydro-8-oxoguanine + a [DNA]-nucleotide-3'-phosphate | cytosol | - | ECIAI1_3805 | -
RXN-18510: bifunctional riboflavin kinase and FAD synthetase | roseoflavin + ATP => roseoflavin 5'-phosphate + ADP + H+ | cytosol | - | ECIAI1_0026 | -
RXN-18511: bifunctional riboflavin kinase and FAD synthetase | roseoflavin 5'-phosphate + ATP + H+ => roseoflavin adenine dinucleotide + diphosphate | cytosol | - | ECIAI1_0026 | -
RXN-18719: aminopeptidase B | a peptide with an N-terminal L-lysine + H2O => L-lysine + a peptide | cytosol | - | ECIAI1_2575 | -
RXN-1961: tRNA(Ile)-lysidine synthetase | a cytidine34 in tRNAIle2 + L-lysine + ATP => a lysidine34 in tRNAIle2 + AMP + diphosphate + 2 H+ | cytosol | - | ECIAI1_0188 | -
RXN-18933 | benzo[a]pyrene-4,5-oxide + H2O => (4R,5R)-benzo[a]pyrene-trans-4,5-dihydrodiol | cytosol | - | ECIAI1_4085 | -
RXN-18934 | styrene oxide + H2O => (1S)-1-phenylethane-1,2-diol | cytosol | - | ECIAI1_4085 | -
RXN-18936 | AZD1979 + H2O => M1 | cytosol | - | ECIAI1_4085 | -
RXN-19004 | a Chi-site containing double stranded DNA with a blunt end + ATP + H2O + a RecA DNA recombination and repair protein => a double stranded DNA with a RecA protein loaded 3' overhang + ADP + phosphate + H+ | cytosol | - | (ECIAI1_2927) or (ECIAI1_2928) or (ECIAI1_2930) | -
RXN-19129: thiol peroxidase, thioredoxin-dependent | 2 hispidin + hydrogen peroxide => 3,14'-bihispidinyl + 2 H2O | cytosol | - | (ECIAI1_2531) or (ECIAI1_4151) | -
RXN-19312: lysophospholipase L(2) | a 1-acyl-2-lyso-phosphatidylethanolamine + H2O => a carboxylate + sn-glycero-3-phosphoethanolamine + H+ | cytosol | - | (ECIAI1_0497) or (ECIAI1_4020) | -
RXN-19328 | {[4-({1-[5-(4-methoxyphenyl)-1,3,4-oxadiazole-2-carbonyl]azetidin-3-yl}oxy)phenyl]methyl}(methyl)[(3-methyloxetan-3-yl)methyl]amine + H2O => 2-[({[4-({1-[5-(4-methoxyphenyl)-1,3,4-oxadiazole-2-yl}oxy)phenyl]methyl}(methyl)amino)methyl]-2-methylpropane-1,3-diol | cytosol | - | ECIAI1_4085 | -
RXN-19329: dihydrofolate reductase isozyme | 7,8-dihydrofolate monoglutamate + NADPH + H+ => 5,6,7,8-tetrahydrofolate + NADP+ | cytosol | - | (ECIAI1_1656) or (ECIAI1_0050) | -
RXN-19336: putative cobalamin adenosyltransferase in ethanolamine utilization | 2 ATP + 2 cob(II)alamin + a [reduced flavoprotein] + 2 H2O => 2 adenosylcobalamin + 2 diphosphate + 2 phosphate + an [oxidized flavoprotein] + 2 H+ | cytosol | - | ECIAI1_2507 | -
RXN-19352 | 1-(4-methoxyphenyl)-N-methyl-N-[(3-methyloxetan-3-yl)methyl]methanamine + H2O => 2-{[(4-methoxybenzyl)(methyl)amino]methyl}-2-methylpropane-1,3-diol | cytosol | - | ECIAI1_4085 | -
RXN-19381: D-cysteine desulfhydrase, PLP-dependent | D-cysteine => hydrogen sulfide + 2-aminoprop-2-enoate | cytosol | - | ECIAI1_2004 | -
RXN-19416: acetyl esterase | cis-vaccenyl acetate + H2O => cis-vaccenyl alcohol + acetate + H+ | cytosol | - | (ECIAI1_0479) or (ECIAI1_3555) | -
RXN-19445 | 2,3-dihydroxybenzoate + a holo-[EntB aryl-carrier protein] + ATP => a 2,3-dihydroxybenzoyl-[EntB aryl-carrier protein] + AMP + diphosphate | cytosol | - | (ECIAI1_0570) or (ECIAI1_0578) or (ECIAI1_0579) | -
RXN-19447: 2,3-dihydroxybenzoate-AMP ligase component of enterobactin synthase multienzyme complex | 2,3-dihydroxybenzoate + an aryl-carrier protein + ATP => a 2,3-dihydroxybenzoyl-[aryl-carrier protein] + AMP + diphosphate | cytosol | - | ECIAI1_0578 | -
RXN-19450: 2,3-dihydroxybenzoate-AMP ligase component of enterobactin synthase multienzyme complex | 2,3-dihydroxybenzoate + a holo-[DhbB aryl-carrier protein] + ATP => a 2,3-dihydroxybenzoyl-[DhbB aryl-carrier protein] + AMP + diphosphate | cytosol | - | ECIAI1_0578 | -
RXN-19477: holo-[acyl-carrier-protein] synthase 1 | an apo [peptidyl-carrier protein] + coenzyme A => adenosine 3',5'-bisphosphate + a holo [peptidyl-carrier protein] + H+ | cytosol | - | (ECIAI1_2674) or (ECIAI1_3622) | -
RXN-19618: trimethylamine N-oxide reductase system III, catalytic subunit | trimethylamine N-oxide + 2 a reduced TorC protein + 3 H+ => trimethylamine + H2O + 2 an oxidized TorC protein | cytosol | - | (ECIAI1_1959) or (ECIAI1_1040) or (ECIAI1_1960) | -
RXN-19619: trimethylamine N-oxide reductase system III, catalytic subunit | 3 H+ + trimethylamine N-oxide + 2 a reduced TorY protein => trimethylamine + 2 an oxidized TorY protein + H2O | cytosol | - | (ECIAI1_1959) or (ECIAI1_1040) or (ECIAI1_1960) | -
RXN-19726: D-tyr-tRNA(Tyr) deacylase | a glycyl-[tRNAAla] + H2O => glycine + a tRNAAla + H+ | cytosol | - | ECIAI1_4087 | -
RXN-19727: D-tyr-tRNA(Tyr) deacylase | a D-tyrosyl-[tRNATyr] + H2O => D-tyrosine + a tRNATyr + H+ | cytosol | - | ECIAI1_4087 | -
RXN-19728: D-tyr-tRNA(Tyr) deacylase | a D-aspartyl-[tRNAasp] + H2O => D-aspartate + tRNAasp + H+ | cytosol | - | ECIAI1_4087 | -
RXN-19729: D-tyr-tRNA(Tyr) deacylase | a D-tryptophanyl-[tRNATrp] + H2O => D-tryptophan + a tRNATrp + H+ | cytosol | - | ECIAI1_4087 | -
RXN-19765: cryptic beta-D-galactosidase, alpha subunit | p-nitrophenyl-β-D-galactoside + H2O => 4-nitrophenol + Galactose + H+ | cytosol | - | (ECIAI1_0345) or (ECIAI1_3224) or (ECIAI1_3223) | -
RXN-19782: pectin methylesterase | a pectin + H2O => H+ + a pectate + methanol | cytosol | - | ECIAI1_0742 | -
RXN-14189: hydroperoxidase HPII(III) (catalase) | methanol + hydrogen peroxide => formaldehyde + 2 H2O | cytosol | - | (ECIAI1_1792) or (ECIAI1_4151) | -
RXN-19915: Fructokinase | ATP + D-sedoheptulose => ADP + D-sedoheptulose 1-phosphate + H+ | cytosol | - | (ECIAI1_2427) or (ECIAI1_0394) | -
RXN-19932 | an [RNA] containing cytidine + H2O => a 5'-hydroxy-ribonucleotide-3'-[RNA] + H+ + an [RNA]-3'-cytidine-3'-phosphate | cytosol | - | ECIAI1_0595 | -
RXN-19933 | an [RNA] containing uridine + H2O => an [RNA]-3'-uridine-3'-phosphate + H+ + a 5'-hydroxy-ribonucleotide-3'-[RNA] | cytosol | - | ECIAI1_0595 | -
RXN-19934 | an [RNA] containing cytidine => an [RNA]-3'-cytidine-2',3'-cyclophosphate + a 5'-hydroxy-ribonucleotide-3'-[RNA] | cytosol | - | ECIAI1_0595 | -
RXN-19935 | an [RNA]-3'-cytidine-2',3'-cyclophosphate + H2O => an [RNA]-3'-cytidine-3'-phosphate + H+ | cytosol | - | ECIAI1_0595 | -
RXN-19936 | an [RNA] containing uridine => an [RNA]-3'-uridine-2',3'-cyclophosphate + a 5'-hydroxy-ribonucleotide-3'-[RNA] | cytosol | - | ECIAI1_0595 | -
RXN-19937 | an [RNA]-3'-uridine-2',3'-cyclophosphate + H2O => an [RNA]-3'-uridine-3'-phosphate + H+ | cytosol | - | ECIAI1_0595 | -
RXN-20160: oxidoreductase that catalyzes reoxidation of DsbA protein disulfide isomerase I | a [disulfide-bond carrier protein] with reduced L-cysteine residues [extracellular] + an [oxidized DsbB protein] [cytosol] => a [reduced DsbB protein] [cytosol] + a [disulfide-bond carrier protein] carrying a disulfide bond [extracellular] | several | - | ECIAI1_1202 | -
RXN-20165: putative sulfatase | 4-nitrocatecholsulfate + H2O => sulfate + H+ + 4-nitrocatechol | cytosol | - | (ECIAI1_2346) or (ECIAI1_2270) or (ECIAI1_1508) or (ECIAI1_3322) or (ECIAI1_3856) or (ECIAI1_4163) or (ECIAI1_3705) or (ECIAI1_4344) | -
RXN-20459 | S-adenosyl-L-methionine <=> (R)-S-adenosyl-L-methionine | cytosol | - | - | -
RXN-20483 | L-quinate + NAD+ => 3-dehydroquinate + NADH + H+ | cytosol | - | ECIAI1_1745 | -
RXN-20557: periplasmic glycerophosphodiester phosphodiesterase | an sn-glycero-3-phospho-N-(acyl)ethanolamine + H2O => an N-acylethanolamine + sn-glycerol 3-phosphate + H+ | cytosol | - | (ECIAI1_3593) or (ECIAI1_2317) | -
RXN-20559: outer membrane phospholipase A | an N-acylphosphatidylethanolamine + H2O => an N-acyl-2-acyl-1-lysophosphatidylethanolamine + a fatty acid + H+ | cytosol | - | ECIAI1_4014 | -
RXN-20673: 3-dehydroquinate synthase | 3-deoxy-D-arabino-heptulosonate 7-phosphate => 3-deoxy-D-arabino-heptulopyranuronate 7-phosphate | cytosol | - | ECIAI1_3527 | -
RXN-20674: 3-dehydroquinate synthase | 3-deoxy-D-arabino-heptulopyranuronate 7-phosphate => phosphate + 3-dehydroquinate | cytosol | - | ECIAI1_3527 | -
RXN-20691 | a reduced + NAD+ => NADH + H+ + an oxidized | cytosol | - | (ECIAI1_0591) or (ECIAI1_0590) | -
RXN-20762 | a 5-carboxymethylaminomethyl-2-thiouridine34 in tRNA + geranyl diphosphate + selenophosphate + H2O => a 5-carboxymethylaminomethyl-2-selenouridine34 in tRNA + (2E)-3,7-dimethylocta-2,6-diene-1-thiol + diphosphate + phosphate | cytosol | - | ECIAI1_0506 | -
RXN-20868 | ATP [cytosol] + an oligomycin [cytosol] + H2O [cytosol] => an oligomycin [extracellular] + ADP [cytosol] + phosphate [cytosol] | several | - | (ECIAI1_0453) or (ECIAI1_0452) | -
RXN-20894 | ampicillin + H2O => (4S)-2-[(S)-[(2R)-2-amino-2-phenylacetamido](carboxylato)methyl]-5,5-dimethyl-1,3-thiazolidine-4-carboxylate + H+ | cytosol | - | (ECIAI1_0371) or (ECIAI1_4387) or (ECIAI1_2487) | -
RXN-20895: putative amino acid racemase | L-leucine <=> D-leucine | cytosol | - | (ECIAI1_3084) or (ECIAI1_3519) | -
RXN-20913: palmitoyl transferase for Lipid A | a 1-palmitoyl-2-acyl-phosphatidylserine + lipid A-core oligosaccharide (E. coli K-12 core type) => a hepta-acylated core oligosaccharide lipid A (E. coli K-12 type) + a 2-acyl-1-lyso-phosphatidylserine | cytosol | - | ECIAI1_0606 | -
RXN-20914: palmitoyl transferase for Lipid A | a 1-palmitoyl-2-acyl-phosphatidylethanolamine + lipid A-core oligosaccharide (E. coli K-12 core type) => a hepta-acylated core oligosaccharide lipid A (E. coli K-12 type) + a 2-acyl-1-lyso-phosphatidylethanolamine | cytosol | - | ECIAI1_0606 | -
ACYLGPEACYLTRANS-RXN: acyl-[acyl-carrier protein]:O-(2-acyl-sn-glycero-3-phospho)-ethanolamine O-acyltransferase | an acyl-[acyl-carrier protein] + a 2-acyl-1-lyso-phosphatidylethanolamine <=> a soluble [acyl-carrier protein] + an L-1-phosphatidylethanolamine | cytosol | - | ECIAI1_2945 | -
RXN-13266: acyl-[acyl-carrier-protein] synthetase (n-C14:0) | tetradecanoate + a soluble [acyl-carrier protein] + ATP => AMP + diphosphate + a myristoyl-[acp] | cytosol | - | ECIAI1_2945 | -
RXN-14363 | an L-1-phosphatidylethanolamine + lipid A-core oligosaccharide (E. coli K-12 core type with D-GlcNAc) + H+ => a 1,2-diacyl-sn-glycerol + lipid A-core-phosphoethanolamine (hep I) | cytosol | - | ECIAI1_3705 | -
PGLYCEROLTRANSI-RXN: phosphoglycerol transferase I | an osmoregulated periplasmic glucan + an L-1-phosphatidyl-sn-glycerol <=> a 1,2-diacyl-sn-glycerol + H+ + an osmoregulated periplasmic glucan with phosphoglycerol substituent | cytosol | - | ECIAI1_4581 | -
PGLYCEROLTRANSII-RXN | an osmoregulated periplasmic glucan with phosphoglycerol substituent + an osmoregulated periplasmic glucan <=> an osmoregulated periplasmic glucan + an osmoregulated periplasmic glucan with phosphoglycerol substituent | cytosol | - | ECIAI1_4581 | -
RXN-19630: putative endoglucanase involved in cellulose biosynthesis | 2 an L-1-phosphatidylethanolamine + cellulose <=> 2 a 1,2-diacyl-sn-glycerol + phosphoethanolamine cellulose | cytosol | - | ECIAI1_3689 | -
RXN-14379 | an L-1-phosphatidylethanolamine + H+ + lipid A-core oligosaccharide (E. coli K-12 core type with D-GlcNAc) => a 1,2-diacyl-sn-glycerol + lipid A-core-pyrophosphoethanolamine | cytosol | - | ECIAI1_3705 | -
RXN-19774: apolipoprotein N-acyltransferase | an (S-diacyl-sn-glyceryl)-L-cysteinyl-[apolipoprotein] + an L-1-phosphatidylethanolamine => an N-acyl-(S-diacyl-sn-glyceryl)-L-cysteinyl-[lipoprotein] + a 2-acyl-1-lyso-phosphatidylethanolamine + H+ | cytosol | - | ECIAI1_0641 | -
RXN-19311: lysophospholipase L(2) | a 2-acyl-1-lyso-phosphatidylethanolamine + H2O => a carboxylate + sn-glycero-3-phosphoethanolamine + H+ | cytosol | - | (ECIAI1_0497) or (ECIAI1_4020) | -
RXN0-6952: outer membrane phospholipase A | an L-1-phosphatidylethanolamine + H2O => H+ + a 2-acyl-1-lyso-phosphatidylethanolamine + a fatty acid | cytosol | - | ECIAI1_4014 | -
RXN-20915: palmitoyl transferase for Lipid A | a 1-palmitoyl-2-acyl-phosphatidylglycerol + lipid A-core oligosaccharide (E. coli K-12 core type) => a hepta-acylated core oligosaccharide lipid A (E. coli K-12 type) + a 2-acyl-1-lyso-phosphatidylglycerol | cytosol | - | ECIAI1_0606 | -
RXN-20916: palmitoyl transferase for Lipid A | a 1-palmitoyl-2-acyl-sn-glycerol 3-phosphate + lipid A-core oligosaccharide (E. coli K-12 core type) => a hepta-acylated core oligosaccharide lipid A (E. coli K-12 type) + a 2-acyl-sn-glycerol 3-phosphate | cytosol | - | ECIAI1_0606 | -
RXN-20918: palmitoyl transferase for Lipid A | a 1-palmitoyl-2-acyl-sn-glycero-3-phosphocholine + α-D-Kdo-(2→4)-α-D-Kdo-(2→6)-lipid A (E. coli) => a 2-acyl-sn-glycero-3-phosphocholine + hepta-acylated Kdo2 lipid A (E. coli) | cytosol | - | ECIAI1_0606 | -
RXN-16225: lysophospholipase L(2) | a 2-acyl-sn-glycero-3-phosphocholine + H2O => a carboxylate + sn-glycero-3-phosphocholine + H+ | cytosol | - | (ECIAI1_0497) or (ECIAI1_4020) | -
RXN-20919: palmitoyl transferase for Lipid A | 1,2-dipalmitoyl-phosphatidylserine + lipid IVA (E. coli) => lipid IVB + 2-palmitoyl-sn-glycero-3-phosphoserine | cytosol | - | ECIAI1_0606 | -
RXN-20994: 2,4-dienoyl-CoA reductase, NADH and FMN-linked | a (2E,4E)-2,4-dienoyl-CoA + NADPH + H+ => a (2E)-2-enoyl-CoA + NADP+ | cytosol | - | ECIAI1_3228 | -
RXN-20995: 2,4-dienoyl-CoA reductase, NADH and FMN-linked | a (2E,4Z)-2,4-dienoyl-CoA + NADPH + H+ => a (2E)-2-enoyl-CoA + NADP+ | cytosol | - | ECIAI1_3228 | -
RXN-21069: lysophospholipase L(2) | a lyso-phospholipid + H2O => a glycerophosphodiester + H+ + a carboxylate | cytosol | - | (ECIAI1_0497) or (ECIAI1_4020) | -
RXN-21229 | hydroxypyruvate + coenzyme A + NAD+ => glycolyl-CoA + CO2 + NADH | cytosol | - | (ECIAI1_0911) or (ECIAI1_0113) | -
RXN-21230 | a 6,7-dihydropteridine => a 7,8-dihydropteridine | cytosol | - | - | -
RXN-21250: DNA-(apurinic or apyrimidinic site) lyase (Fpg type) | a pyrimidine base lesion in DNA + H2O => a 5'-phospho-[DNA] + a [DNA]-nucleotide-3'-phosphate + 4-oxo-2-pentenal + a modified nucleobase | cytosol | - | ECIAI1_0688 | -
RXN-21262: anaerobic ribonucleoside-triphosphate reductase | ATP + a reduced thioredoxin => dATP + an oxidized thioredoxin + H2O | cytosol | - | ECIAI1_4470 | -
RXN-21263: anaerobic ribonucleoside-triphosphate reductase | GTP + a reduced thioredoxin => dGTP + an oxidized thioredoxin + H2O | cytosol | - | ECIAI1_4470 | -
RXN-21266: formamidopyrimidine/5-formyluracil/ 5-hydroxymethyluracil DNA glycosylase | a purine base lesion in DNA + H2O => a [DNA]-nucleotide-3'-phosphate + a 5'-phospho-[DNA] + 4-oxo-2-pentenal + a modified nucleobase | cytosol | - | ECIAI1_3805 | -
RXN-21350: endonuclease V | a deoxyinosine in DNA + H2O => a deoxyinosine-[DNA]-3'-hydroxyl + a 5'-phospho-[DNA] + H+ | cytosol | - | ECIAI1_4213 | -
RXN-21432: beta N-acetyl-glucosaminidase | N-acetyl-β-D-glucosaminyl-(1 → 4)-N-acetyl-β-D-muramate + H2O => N-acetyl-β-D-glucosamine + N-acetyl-D-muramate | cytosol | - | ECIAI1_1144 | -
RXN-21526: hydroxymethylbilane synthase | a holo-[hydroxymethylbilane synthase] + porphobilinogen => ammonium + a holo [hydroxymethylbilane synthase] ES intermediate | cytosol | - | ECIAI1_3991 | -
RXN-21527: hydroxymethylbilane synthase | a holo [hydroxymethylbilane synthase] ES intermediate + porphobilinogen => a [hydroxymethylbilane synthase] ES2 intermediate + ammonium | cytosol | - | ECIAI1_3991 | -
RXN-22172 | UDP-α-D-galactose + galactosyl-(1→6)-glucosyl-(1→3)-(heptosyl)3-Kdo2-lipid A-bisphosphate => H+ + galactosyl-(1→3)-[galactosyl-(1→6)]-glucosyl-(1→3)-(heptosyl)3-Kdo2-lipid A-bisphosphate + UDP | cytosol | - | ECIAI1_3799 | -
RXN-22285 | hydrogen selenide <=> selenide + 2 H+ | cytosol | - | - | -
RXN-22287 | hydrosulfide <=> S2- + H+ | cytosol | - | - | -
RXN-22383 | ATP [cytosol] + a penicillin [cytosol] + H2O [cytosol] => ADP [cytosol] + a penicillin [extracellular] + phosphate [cytosol] + H+ [cytosol] | several | - | (ECIAI1_0453) or (ECIAI1_0452) | -
RXN-22384 | ATP [cytosol] + a macrolide antibiotic [cytosol] + H2O [cytosol] => ADP [cytosol] + a macrolide antibiotic [extracellular] + phosphate [cytosol] + H+ [cytosol] | several | - | (ECIAI1_0453) or (ECIAI1_0452) | -
RXN-22388 | dihydrogen phosphate <=> phosphate + H+ | cytosol | - | - | -
RXN-22389 | ATP [cytosol] + antimonous acid [cytosol] + H2O [cytosol] => ADP [cytosol] + phosphate [cytosol] + antimonous acid [extracellular] + H+ [cytosol] | several | - | ECIAI1_1191 | -
RXN-22443: monooxygenase of the alternative pyrimidine degradation pathway | FMNH2 + dioxygen => FMN-N5-peroxide + 2 H+ | cytosol | - | ECIAI1_1057 | -
RXN-20707: monooxygenase of the alternative pyrimidine degradation pathway | uracil + FMN-N5-peroxide => (Z)-3-ureidoacrylate + FMN-N5-oxide | cytosol | - | ECIAI1_1057 | -
RXN-7908: (6R)-6-(L-erythro-1,2-dihydroxypropyl)-5,6,7,8-tetrahydro-4a-hydroxypterin hydro-lyase [(6R)-6-(L-erythro-1,2-dihydroxypropyl)-7,8-dihydro-6H-pterin-forming] | 4a-hydroxy-L-erythro-5,6,7,8-tetrahydrobiopterin => (6R)-L-erythro-6,7-dihydrobiopterin + H2O | cytosol | - | ECIAI1_0817 | -
RXN-7919: putative hydroxyacylglutathione hydrolase | S-(2-hydroxyacyl)glutathione + H2O => glutathione + a 2-hydroxy carboxylate + H+ | cytosol | - | (ECIAI1_0968) or (ECIAI1_0220) | -
RXN-8001: bifunctional histidinal dehydrogenase and histidinol dehydrogenase | histidinol + 2 NAD+ + H2O => L-histidine + 2 NADH + 3 H+ | cytosol | - | ECIAI1_2090 | -
RXN-8073: heme d biosynthesis | heme b + hydrogen peroxide => heme d | cytosol | - | ECIAI1_1792 | -
RXN-8506: 4-hydroxyphenylacetate 3-monooxygenase small component, Flavin:NADH reductase | FAD + NADH + 2 H+ => FADH2 + NAD+ | cytosol | - | ECIAI1_4566 | -
RXN-8638: ATP phosphohydrolase (quaternary-amine-importing) | a quaternary ammonium compound [extracellular] + H2O [cytosol] + ATP [cytosol] => a quaternary ammonium compound [cytosol] + phosphate [cytosol] + ADP [cytosol] + H+ [cytosol] | several | - | ECIAI1_2773 | -
RXN-8643: putative tartrate dehydrogenase | meso-tartrate + NAD+ <=> H+ + 2-hydroxy-3-oxosuccinate + NADH | cytosol | - | ECIAI1_1869 | -
TARTRATE-DEHYDROGENASE-RXN: putative tartrate dehydrogenase | NAD+ + L-tartrate <=> H+ + NADH + 2-hydroxy-3-oxosuccinate | cytosol | - | ECIAI1_1869 | -
RXN-8668: methionine sulfoxide reductase A | a protein-L-methionine-(S)-S-oxide + a reduced thioredoxin => a [protein]-L-methionine + an oxidized thioredoxin + H2O | cytosol | - | (ECIAI1_1842) or (ECIAI1_4452) | -
RXN-9023: 4-alpha-glucanotransferase (amylomaltase) | an α-limit dextrin <=> a α-limit dextrin with short branches | cytosol | - | ECIAI1_3560 | -
RXN-9387 | (5R)-5-benzyl-hydantoin <=> (5S)-5-benzyl-hydantoin | cytosol | - | ECIAI1_2950 | -
RXN-9597: tyramine oxidase, copper-requiring | a primary amine + H2O + dioxygen => ammonium + an aldehyde + hydrogen peroxide | cytosol | - | ECIAI1_1386 | -
RXN-9781: 5'-monosubstituted-hydantoin racemase | a D-5-monosubstituted hydantoin <=> an L-5-monosubstituted hydantoin | cytosol | - | ECIAI1_2950 | -
RXN-9922: rxn02746 | 3-hydroxy-cis,cis-muconate <=> 2-maleylacetate | cytosol | - | - | -
RXN-9985: Sucrose-6-phosphate hydrolase (beta-fructofuranosidase) (Sucrase) (Invertase) | a β-D-fructofuranoside + H2O => β-D-fructofuranose + a glycoside | cytosol | - | ECIAI1_2428 | -
RXN0-1061: fused regulatory ATPase variant A; conserved hypothetical protein | an unfolded protein + ATP + H2O => a protein + ADP + phosphate + H+ | cytosol | - | (ECIAI1_4376) or (ECIAI1_4375) or (ECIAI1_3540) or (ECIAI1_3930) | -
3.4.21.102-RXN: carboxy-terminal protease for penicillin-binding protein 3 | a protein + H2O => 2 a peptide + 2 H+ | cytosol | - | ECIAI1_1901 | -
3.4.21.107-RXN: 3.4.21.92-RXN | H2O + a protein => 2 a peptide + 2 H+ | cytosol | - | ECIAI1_0160 | -
3.4.21.50-RXN: multifunctional acyl-CoA thioesterase I and protease I and lysophospholipase L1 | a protein + H2O => 2 a peptide + 2 H+ | cytosol | - | ECIAI1_0497 | -
3.4.21.53-RXN: DNA-binding ATP-dependent protease La | a protein + H2O => 2 a peptide + 2 H+ | cytosol | - | ECIAI1_0443 | -
3.4.21.87-RXN: 3.4.21.92-RXN | H2O + a protein => 2 a peptide | cytosol | - | ECIAI1_0998 | -
3.4.21.92-RXN: proteolytic subunit of ClpA-ClpP and ClpX-ClpP ATP-dependent serine proteases | a protein + ATP + 2 H2O => 2 a peptide + ADP + phosphate + 3 H+ | cytosol | - | (ECIAI1_0442) or (ECIAI1_0922) or (ECIAI1_0441) or (ECIAI1_0232) | -
3.4.24.11-RXN: 3.4.21.92-RXN | H2O + a protein => 2 a peptide + 2 H+ | cytosol | - | ECIAI1_0778 | -
3.4.24.38-RXN: meprin B | a protein + H2O => 2 a peptide + 2 H+ | cytosol | - | ECIAI1_2650 | -
3.4.24.55-RXN: protease III | a protein + H2O => 2 a peptide + 2 H+ | cytosol | - | ECIAI1_2929 | -
RXN0-3182: serine endoprotease, periplasmic | a protein + H2O => 2 a peptide + 2 H+ | cytosol | - | (ECIAI1_0160) or (ECIAI1_3377) or (ECIAI1_3376) | -
RXN0-3221 | a protein + H2O => 2 a peptide + 2 H+ | cytosol | - | (ECIAI1_0949) or (ECIAI1_3061) | -
RXN0-5103: molecular chaperone and ATPase component of HslUV protease | H2O + a protein => 2 a peptide + 2 H+ | cytosol | - | ECIAI1_4136 | -
RXN0-1081: tRNA-specific adenosine deaminase | H+ + an adenosine34 in [tRNAArg2] + H2O => an inosine34 in [tRNAArg2] + ammonium | cytosol | - | ECIAI1_2614 | -
RXN0-1138: lipoyl-protein ligase | [glycine cleavage system lipoyl-carrier protein]-L-lysine + a lipoyl-[acp] => a [glycine-cleavage complex H protein] N6-[(R)-lipoyl]-L-lysine + a soluble [acyl-carrier protein] + H+ | cytosol | - | ECIAI1_0613 | -
RXN0-1141: lipoate--GcvH protein ligase | [glycine cleavage system lipoyl-carrier protein]-L-lysine + ATP + (R)-lipoate => AMP + diphosphate + a [glycine-cleavage complex H protein] N6-[(R)-lipoyl]-L-lysine + H+ | cytosol | - | ECIAI1_4609 | -
RXN0-1241: N5-glutamine methyltransferase | S-adenosyl-L-methionine + a [ribosomal protein L3]-L-glutamine => a [ribosomal protein L3]-N5-methyl-L-glutamine + S-adenosyl-L-homocysteine + H+ | cytosol | - | ECIAI1_2407 | -
RXN0-1281: dihydrouridine synthase | a uridine in tRNA + NADPH + H+ => a 5,6-dihydrouridine in tRNA + NADP+ | cytosol | - | (ECIAI1_3403) or (ECIAI1_4280) or (ECIAI1_2217) | -
RXN0-1602: dITP/XTP pyrophosphatase | H2O + dITP => diphosphate + H+ + dIMP | cytosol | - | ECIAI1_3087 | -
RXN0-1603: dITP/XTP pyrophosphatase | XTP + H2O => H+ + XMP + diphosphate | cytosol | - | ECIAI1_3087 | -
GMP-SYN-NH3-RXN: GMP synthetase (glutamine aminotransferase) | XMP + ammonium + ATP => GMP + AMP + diphosphate + 2 H+ | cytosol | - | ECIAI1_2559 | -
RXN0-1941 | ethyl-2-methylacetoacetate + NADPH + H+ => ethyl-(2R)-methyl-(3S)-hydroxybutanoate + NADP+ | cytosol | - | ECIAI1_3161 | -
RXN0-2281 | selenophosphate + a 5-[(methylamino)methyl]-2-thiouridine34 in tRNA + geranyl diphosphate + H2O => a 5-methylaminomethyl-2-selenouridine34 in tRNA + (2E)-3,7-dimethylocta-2,6-diene-1-thiol + diphosphate + phosphate | cytosol | - | ECIAI1_0506 | -
RXN0-2441: trans-aconitate methyltransferase | S-adenosyl-L-methionine + trans-aconitate => (E)-3-(methoxycarbonyl)pent-2-enedioate + S-adenosyl-L-homocysteine | cytosol | - | ECIAI1_1531 | -
RXN0-2584: uracil-DNA-glycosylase | a uracil in DNA + H2O => an apyrimidinic site in DNA + uracil | cytosol | - | ECIAI1_2697 | -
RXN0-2606 | an unstable RecA filament-DNA complex => a stabilized RecA filament-DNA complex | cytosol | - | ECIAI1_2676 | -
RXN0-2621 | DNA with lesion + H2O => DNA without lesion | cytosol | - | (ECIAI1_0814) or (ECIAI1_1997) or (ECIAI1_1802) or (ECIAI1_4290) | -
RXN0-2661: adenine DNA glycosylase | DNA with adenine:7,8-dihydro-8-oxoguanine mismatch + H2O => adenine + an apurinic site within DNA | cytosol | - | ECIAI1_3094 | -
RXN0-279: cysteine sulfinate desulfinase | H2O + 3-sulfino-L-alanine => H+ + L-alanine + sulfite | cytosol | - | (ECIAI1_1732) or (ECIAI1_2920) | -
RXN0-2943 | 2,3-dihydroxybenzoate + dioxygen => 2 H+ + 2-carboxymuconate | cytosol | - | ECIAI1_0121 | -
RXN0-2945: Cuprous Oxidase (Cu+1) | 4 Cu+ + 4 H+ + dioxygen => 4 Cu2+ + 2 H2O | cytosol | - | ECIAI1_0121 | -
TRANS-RXN-178: copper transporter | Cu2+ [cytosol] + ATP [cytosol] + H2O [cytosol] => Cu2+ [extracellular] + phosphate [cytosol] + H+ [cytosol] + ADP [cytosol] | several | - | ECIAI1_0487 | -
RXN0-301: N-methyltryptophan oxidase, FAD-binding | dioxygen + H2O + N-methyl-L-tryptophan => hydrogen peroxide + formaldehyde + L-tryptophan | cytosol | - | ECIAI1_1094 | -
RXN0-307: HCP oxidoreductase, NADH-dependent | NADH + an oxidized hybrid-cluster protein => a reduced hybrid-cluster protein + NAD+ | cytosol | - | ECIAI1_0912 | -
RXN0-3241: isoaspartyl dipeptidase | β-aspartyl dipeptide + H2O => L-aspartate + a proteinogenic amino acid | cytosol | - | ECIAI1_4545 | -
RXN0-3261 | a [protein] with an N-terminal L-arginine + H2O => L-arginine + a peptide | cytosol | - | ECIAI1_2856 | -
RXN0-3364: HycE processing protein | a precursor of large subunit of hydrogenase 3 + H2O => a C terminal 32 amino-acid peptide + a large subunit of hydrogenase 3 | cytosol | - | ECIAI1_2811 | -
RXN0-3461: murein peptide amidase A | peptidoglycan D-alanyl-DAP crosslink + H2O => peptidoglycan tetrapeptide, glycan chain 1 + peptidoglycan tetrapeptide, glycan chain 2 | cytosol | - | (ECIAI1_2405) or (ECIAI1_2212) or (ECIAI1_1351) | -
RXN0-3543: thiamin pyrimidine pyrophosphate hydrolase | H2O + 4-amino-2-methyl-5-(diphosphooxymethyl)pyrimidine => H+ + 4-amino-2-methyl-5-(phosphooxymethyl)pyrimidine + phosphate | cytosol | - | ECIAI1_0450 | -
RXN0-4121: purine nucleoside phosphoramidase | GMP-N-ε-(N-α-acetyl lysine methyl ester) 5'-phosphoramidate + H2O => GMP + N-α-acetyl lysine methyl ester | cytosol | - | ECIAI1_1140 | -
RXN0-4261: ATP-dependent helicase | ATP + H2O + a supercoiled duplex DNA => ADP + phosphate + 2 a single stranded DNA | cytosol | - | (ECIAI1_1003) or (ECIAI1_4283) or (ECIAI1_1705) or (ECIAI1_0837) or (ECIAI1_2266) or (ECIAI1_0059) or (ECIAI1_0146) or (ECIAI1_1408) or (ECIAI1_1877) or (ECIAI1_4004) | -